Starch and sucrose metabolism in Xenorhabdus doucetiae
Subsystem of KBase model GCF_000968195.1, a genome-scale metabolic model of Xenorhabdus doucetiae. It holds 7 reactions and 4 genes.
The model file names no subsystems; reactions are grouped by the subsystem or pathway that their identifiers have in BiGG, VMH, KEGG or MetaCyc, so a group may be only a fragment of its pathway.

reaction | equation | compartment | EC | gene rule | PMID
maltose glucohydrolase | H2O + Maltose -> 2 D-Glucose | cytosol | 3.2.1.20 | XDD1_RS09545 | -
Amylomaltase (maltotetraose) | Maltose + Maltotetraose <-> D-Glucose + Maltopentaose | cytosol | 2.4.1.25, 2.4.1.8, 3.2.1.20 | XDD1_RS16790 | -
Amylomaltase (maltopentaose) | Maltose + Maltopentaose <-> D-Glucose + Maltohexaose | cytosol | 2.4.1.25, 2.4.1.8, 3.2.1.20 | XDD1_RS16790 | -
alpha,alpha-Trehalose-6-phosphate phosphoglucohydrolase | H2O + Trehalose 6-phosphate <-> D-Glucose + D-glucose-6-phosphate | cytosol | 3.2.1.122, 3.2.1.93 | XDD1_RS00550 | -
Amylomaltase (maltotriose) | Maltose + Amylotriose <-> D-Glucose + Maltotetraose | cytosol | 2.4.1.25, 2.4.1.8, 3.2.1.20 | XDD1_RS16790 | -
cellobiose glucohydrolase | H2O + CELB -> 2 beta-D-Glucose | cytosol | 3.2.1.21 | XDD1_RS03745 | -
cellobiose glucohydrolase | H2O + CELB -> 2 D-Glucose | cytosol | 3.2.1.21, 3.2.1.74 | XDD1_RS03745 | -

Genes: XDD1_RS09545, XDD1_RS16790, XDD1_RS03745, XDD1_RS00550